E. coli iJR904 (bioasp/meneco-pp): Histidine metabolism
Organism: an organism or community that the file does not name
7 reactions.
The model file names no subsystems; reactions are grouped by the subsystem or pathway that their identifiers have in BiGG, VMH, KEGG or MetaCyc, so a group may be only a fragment of its pathway.

- H2O + L-Histidinol + 2 Nicotinamide adenine dinucleotide -> 3 H+ + his-L + 2 Nicotinamide adenine dinucleotide - reduced in the cytosol. Histidinol dehydrogenase (EC 1.1.1.23), no gene assigned.
- gln-L + 5-[(5-phospho-1-deoxyribulos-1-ylamino)methylideneamino]-1-(5-phosphoribosyl)imidazole-4-carboxamide -> H+ + glu-L + D-erythro-1-(Imidazol-4-yl)glycerol 3-phosphate + 5-Amino-1-(5-Phospho-D-ribosyl)imidazole-4-carboxamide in the cytosol. Imidazole-glycerol-3-phosphate synthase (EC 2.4.2.-, 4.1.3.-, 4.3.2.), no gene assigned.
- D-erythro-1-(Imidazol-4-yl)glycerol 3-phosphate -> 3-(Imidazol-4-yl)-2-oxopropyl phosphate + H2O in the cytosol. Imidazoleglycerol-phosphate dehydratase (EC 4.2.1.19), no gene assigned.
- glu-L + 3-(Imidazol-4-yl)-2-oxopropyl phosphate -> 2-Oxoglutarate + L-Histidinol phosphate in the cytosol. Histidinol-phosphate transaminase (EC 2.6.1.9), no gene assigned.
- H2O + 1-(5-Phosphoribosyl)-ATP -> 1-(5-Phosphoribosyl)-AMP + H+ + Diphosphate in the cytosol. Phosphoribosyl-ATP pyrophosphatase (EC 3.6.1.31), no gene assigned.
- H2O + 1-(5-Phosphoribosyl)-AMP -> 1-(5-Phosphoribosyl)-5-[(5-phosphoribosylamino)methylideneamino]imidazole-4-carboxamide in the cytosol. Phosphoribosyl-AMP cyclohydrolase (EC 3.5.4.19), no gene assigned.
- ATP C10H12N5O13P3 + Alpha-D-Ribose 5-phosphate <-> H+ + AMP C10H12N5O7P + 5-Phospho-alpha-D-ribose 1-diphosphate in the cytosol. Phosphoribosylpyrophosphate synthetase (EC 2.7.6.1), no gene assigned.